Glycolysis / Gluconeogenesis in Escherichia coli (genome 562.33282)
Subsystem of BiGGr 562_33282, a genome-scale metabolic model of Escherichia coli (genome 562.33282). It holds 18 reactions and 32 genes.
The model file names no subsystems; reactions are grouped by the subsystem or pathway that their identifiers have in BiGG, VMH, KEGG or MetaCyc, so a group may be only a fragment of its pathway.

1. Glucose-1-phosphatase (G1PP), EC 3.1.3.10
   D-glucopyranose 1-phosphate(2-) + H2O → D-glucopyranose + phosphate  (cytosol)
   Genes: MJBJOAOO_01476 or MJBJOAOO_04662 or MJBJOAOO_00006

2. hexokinase (D-glucose:ATP) (HEX1), EC 2.7.1.1, 2.7.1.2
   ATP(4-) + D-glucopyranose → ADP(3-) + D-glucopyranose 6-phosphate(2-) + hydron  (cytosol)
   Genes: MJBJOAOO_01393
   Rhea 17825

3. pyruvate kinase (PYK), EC 2.7.1.40
   ADP(3-) + hydron + phosphonatoenolpyruvate → ATP(4-) + pyruvate  (cytosol)
   Genes: MJBJOAOO_02941 or MJBJOAOO_02767
   Rhea 18157

4. glucose-1-phosphate adenylyltransferase (GLGC), EC 2.7.7.27
   ATP(4-) + D-glucopyranose 1-phosphate(2-) + hydron → ADP alpha-D-glucoside(2-) + diphosphate(3-)  (cytosol)
   Genes: MJBJOAOO_00291

5. phosphoenolpyruvate synthase (PPS), EC 2.7.9.2
   ATP(4-) + H2O + pyruvate → adenosine 5'-monophosphate(2-) + 2 hydron + phosphonatoenolpyruvate + phosphate  (cytosol)
   Genes: MJBJOAOO_02794
   Rhea 11364

6. glyceraldehyde-3-phosphate dehydrogenase (GAPD), EC 1.2.1.12, 1.2.1.59
   glyceraldehyde 3-phosphate(2-) + NAD(1-) + phosphate ⇌ 3-phosphonato-D-glyceroyl phosphate(4-) + hydron + NADH(2-)  (cytosol)
   Genes: MJBJOAOO_02863 or MJBJOAOO_02463

7. phosphoglycerate kinase (PGK), EC 2.7.2.3
   3-phosphonato-D-glycerate(3-) + ATP(4-) ⇌ 3-phosphonato-D-glyceroyl phosphate(4-) + ADP(3-)  (cytosol)
   Genes: MJBJOAOO_00847
   Rhea 14801

8. enolase (ENO), EC 4.2.1.11
   2-phosphonato-D-glycerate(3-) ⇌ H2O + phosphonatoenolpyruvate  (cytosol)
   Genes: MJBJOAOO_00991
   Rhea 10164

9. phosphofructokinase (PFK), EC 2.7.1.11
   ATP(4-) + beta-D-fructofuranose 6-phosphate(2-) → ADP(3-) + beta-D-fructofuranose 1,6-bisphosphate(4-) + hydron  (cytosol)
   Genes: MJBJOAOO_04625 or MJBJOAOO_02815
   Rhea 16109

10. fructose-bisphosphatase (FBP), EC 3.1.3.11
   beta-D-fructofuranose 1,6-bisphosphate(4-) + H2O → beta-D-fructofuranose 6-phosphate(2-) + phosphate  (cytosol)
   Genes: MJBJOAOO_04288 or MJBJOAOO_04616 or MJBJOAOO_00838 or MJBJOAOO_00006
   Rhea 11064

11. glucose-6-phosphate isomerase (PGI), EC 5.3.1.9
   D-glucopyranose 6-phosphate(2-) ⇌ beta-D-fructofuranose 6-phosphate(2-)  (cytosol)
   Genes: MJBJOAOO_04501

12. fructose 6-phosphate aldolase (F6PA), EC 4.1.2
   beta-D-fructofuranose 6-phosphate(2-) ⇌ dihydroxyacetone + glyceraldehyde 3-phosphate(2-)  (cytosol)
   Genes: MJBJOAOO_01805 or MJBJOAOO_04591

13. fructose-bisphosphate aldolase (FBA), EC 4.1.2.13
   beta-D-fructofuranose 1,6-bisphosphate(4-) ⇌ glycerone phosphate(2-) + glyceraldehyde 3-phosphate(2-)  (cytosol)
   Genes: MJBJOAOO_00848 or MJBJOAOO_01660

14. triose-phosphate isomerase (TPI), EC 5.3.1.1
   glycerone phosphate(2-) ⇌ glyceraldehyde 3-phosphate(2-)  (cytosol)
   Genes: MJBJOAOO_04622

15. pyruvate dehydrogenase (PDH), EC 1.2.1, 1.2.1.51, 1.2.4.1
   coenzyme A(4-) + NAD(1-) + pyruvate → acetyl-CoA(4-) + CO2 + NADH(2-)  (cytosol)
   Genes: MJBJOAOO_03971 and MJBJOAOO_03970 and MJBJOAOO_03972
   Rhea 28042

16. glucose-6-phosphate phosphatase (G6PP), EC 3.1.3.58, 3.1.3.9
   D-glucopyranose 6-phosphate(2-) + H2O → D-glucopyranose + phosphate  (cytosol)
   Genes: MJBJOAOO_01802 or MJBJOAOO_04724 or MJBJOAOO_01476
   Rhea 16689

17. Glucose-1-phosphatase (G1PPpp), EC 3.1.3.10
   D-glucopyranose 1-phosphate(2-) + H2O → D-glucopyranose + phosphate  (periplasm)
   Genes: MJBJOAOO_02029 or MJBJOAOO_03714

18. phosphoglycerate mutase (PGM), EC 5.4.2.1, 5.4.2.11, 5.4.2.12
   2-phosphonato-D-glycerate(3-) ⇌ 3-phosphonato-D-glycerate(3-)  (cytosol)
   Genes: MJBJOAOO_03309 or MJBJOAOO_00091
   Rhea 15901